One subsystem of Reduced_model_CF_WT_P2_Bio142 (LewisLabUCSD/iCHO3K), a genome-scale metabolic model of an organism or community that the file does not name: 43 reactions and 41 genes.

1. (24R,25R)-3alpha,7alpha,12alpha,24-tetrahydroxy-5beta-cholestanoyl- CoA hydro-lyase
   h2o + 3alpha,7alpha,12alpha-trihydroxy-5beta-cholest-24-enoyl-coa => 3alpha,7alpha,12alpha,24-tetrahydroxy-5beta-cholestanoyl-coa  (peroxisome)
   Genes: Hsd17b4

2. hydroxysteroid (17-beta) dehydrogenase 4
   NAD+ + 3alpha,7alpha,12alpha,24-tetrahydroxy-5beta-cholestanoyl-coa => H+ + NADH + 3alpha,7alpha,12alpha-trihydroxy-5beta-24-oxocholestanoyl-coa  (peroxisome)
   Genes: Hsd17b4

3. peroxisomal thiolase 2, EC 2.3.1.176
   CoA + 3alpha,7alpha,12alpha-trihydroxy-5beta-24-oxocholestanoyl-coa => choloyl-coa(4-) + propanoyl-coa  (peroxisome)
   Genes: Scp2

4. RE1834
   h2o + choloyl-coa(4-) <=> H+ + CoA + cholate c  (peroxisome)
   Genes: LOC100761464 or LOC100773433 or Baat

5. Propanoyl Coenzyme A:Acetyl Coenzyme A C-Acyltransferase Bile Acid Biosynthesis
   4 H+ + chenodeoxycholoyl coenzyme a + propanoyl-coa => h2o + CoA + 3alpha,7alpha-dihydroxy-5beta-cholestanoyl-coa  (peroxisome)
   Genes: (Acaa2 and Hadhb) or (Hadhb and LOC100754813)

6. alpha-methylacyl-CoA oxidase
   0.5 o2 + 3alpha,7alpha-dihydroxy-5beta-cholestanoyl-coa => h2o + 3alpha,7alpha-dihydroxy-5beta-cholest-24-enoyl-coa  (peroxisome)
   Genes: Acox2 or LOC100758278

7. 3Alpha, 7Alpha, 12Alpha-Trihydroxy-5Beta-Cholest-24-Enoyl Coenzyme A Hydratase
   h2o + 3alpha,7alpha-dihydroxy-5beta-cholest-24-enoyl-coa => 3alpha,7alpha,24-trihydroxy-5beta-cholestanoyl-coa  (peroxisome)
   Genes: Hsd17b4

8. Hydroxysteroid (17-Beta) Dehydrogenase 4
   o2 + 2 H+ + 2 NADPH + 3alpha,7alpha,24-trihydroxy-5beta-cholestanoyl-coa => 3 h2o + 2 NADP+ + 3alpha,7alpha-dihydroxy-5beta-cholest-24-enoyl-coa  (peroxisome)
   Genes: Hsd17b4

9. hydroxysteroid (17-beta) dehydrogenase 4
   h2o + NADP+ + 3alpha,7alpha-dihydroxy-5beta-cholest-24-enoyl-coa => H+ + NADPH + 3alpha,7alpha-dihydroxy-5beta-24-oxocholestanoyl-coa  (peroxisome)
   Genes: Hsd17b4

10. peroxisomal thiolase 2
   CoA + 3alpha,7alpha-dihydroxy-5beta-24-oxocholestanoyl-coa => chenodeoxycholoyl coenzyme a + propanoyl-coa  (peroxisome)
   Genes: Scp2

11. RE2649
   h2o + propanoyl-coa <=> H+ + CoA + propionate  (peroxisome)
   Genes: LOC100761464 or LOC100773433 or Baat

12. 3Alpha, 7Alpha, 12Alpha-Trihydroxy-5Beta-Cholest-24-Enoyl Coenzyme A Hydratase
   NAD+ + 3alpha,7alpha,24-trihydroxy-5beta-cholestanoyl-coa => H+ + NADH + 3alpha,7alpha-dihydroxy-24-oxo-5beta-cholestanoyl coenzyme a  (peroxisome)
   Genes: Hsd17b4

13. Propanoyl Coenzyme A C-Acyltransferase
   CoA + 3alpha,7alpha-dihydroxy-24-oxo-5beta-cholestanoyl coenzyme a => chenodeoxycholoyl coenzyme a + propanoyl-coa  (peroxisome)
   Genes: LOC100754813 or Scp2 or Myo5b

14. Propionyl Coenzyme A C2-Trimethyltridecanoyltransferase
   o2 + CoA + 3alpha,7alpha-dihydroxy-5beta-cholestanoyl-coa => h2o + chenodeoxycholoyl coenzyme a + propanoyl-coa  (peroxisome)
   Genes: Scp2

15. Cholesterol 25-Hydroxylase
   o2 + H+ + NADPH + chsterol c => h2o + NADP+ + 25-hydroxycholesterol  (endoplasmic reticulum)
   Genes: Ch25h

16. Cholest-5-ene-3beta,7alpha-diol:NAD+ 3-oxidoreductase Bile acid biosynthesis EC:1.1.1.181
   NADP+ + 25-hydroxycholesterol <=> H+ + NADPH + 7alpha-hydroxycholest-4-en-3-one  (endoplasmic reticulum)
   Genes: Hsd3b7

17. sterol 12-alpha-hydroxylase, EC 1.14.13.95
   o2 + H+ + NADPH + 7alpha-hydroxycholest-4-en-3-one => h2o + NADP+ + 7alpha,12alpha-dihydroxycholest-4-en-3-one  (endoplasmic reticulum)
   Genes: LOC100770995

18. Active transport
   h2o [endoplasmic reticulum] + atp c10h12n5o13p3 [endoplasmic reticulum] + 7alpha,12alpha-dihydroxycholest-4-en-3-one [endoplasmic reticulum] => H+ [endoplasmic reticulum] + adp c10h12n5o10p2 [endoplasmic reticulum] + phosphate [endoplasmic reticulum] + 7alpha,12alpha-dihydroxycholest-4-en-3-one [cytosol]

19. aldo-keto reductase family 1, member D1 (delta 4-3-ketosteroid-5-beta-reductase), EC 1.3.99.6
   H+ + NADPH + 7alpha,12alpha-dihydroxycholest-4-en-3-one => NADP+ + 7alpha,12alpha-dihydroxy-5beta-cholestan-3-one  (cytosol)
   Genes: Akr1d1

20. aldo-keto reductase family 1, member C4 (chlordecone reductase; 3-alpha hydroxysteroid dehydrogenase, type I; dihydrodiol dehydrogenase 4), EC 1.1.1.50
   H+ + NADH + 7alpha,12alpha-dihydroxy-5beta-cholestan-3-one => NAD+ + 3alpha,7alpha,12alpha-trihydroxy-5beta-cholestane  (cytosol)
   Genes: LOC100770100

21. GapFill-R04807
   H+ + o2 + NADPH + 3alpha,7alpha,12alpha-trihydroxy-5beta-cholestane <=> h2o + NADP+ + 5beta-Cholestane-3alpha,7alpha,12alpha,26-tetrol  (cytosol)
   Genes: LOC100751584

22. RE2625
   NAD+ + 5beta-Cholestane-3alpha,7alpha,12alpha,26-tetrol <=> H+ + NADH + (25R)-3alpha,7alpha,12alpha-trihydroxy-5beta-cholestan-26-al  (cytosol)

23. Aldehyde Dehydrogenase (NAD+)
   2 H+ + NADH + 3alpha,7alpha,12alpha-trihydroxy-5beta-cholestanoate <=> h2o + NAD+ + (25R)-3alpha,7alpha,12alpha-trihydroxy-5beta-cholestan-26-al  (cytosol)
   Genes: Aldh9a1 or LOC100757371

24. Alpha-Methylacyl Coenzyme A Racemase
   (25r)-3alpha,7alpha,12alpha-trihydroxy-5beta-cholestan-26-oyl coenzyme a => (25s)-3alpha,7alpha,12alpha-trihydroxy-5beta-cholestan-26-oyl coenzyme a  (mitochondrion)
   Genes: LOC100758278

25. Acyl Coenzyme A Oxidase
   o2 + (25s)-3alpha,7alpha,12alpha-trihydroxy-5beta-cholestan-26-oyl coenzyme a => hydrogen peroxide + 3alpha,7alpha,12alpha-trihydroxy-5beta-cholest-24-enoyl coenzyme a  (mitochondrion)
   Genes: Acox3 or Acox1

26. Propanoyl Coenzyme A C-Acyltransferase
   CoA + 3a,7a,12a-trihydroxy-5b-24-oxocholestanoyl coenzyme a => propanoyl-coa + choloyl-coa(4-)  (mitochondrion)
   Genes: LOC100754813 or Scp2 or Myo5b

27. RE1834
   h2o + choloyl-coa(4-) <=> CoA + H+ + cholate c  (mitochondrion)
   Genes: LOC100772859 or Acot7

28. RE2649
   h2o + propanoyl-coa => CoA + H+ + propionate (n-c3:0)  (mitochondrion)
   Genes: LOC100753522 or Acot7

29. hydroxysteroid (17-beta) dehydrogenase 4
   h2o + NADP+ + 3alpha,7alpha,12alpha-trihydroxy-5beta-cholest-24-enoyl-coa => H+ + NADPH + 3alpha,7alpha,12alpha-trihydroxy-5beta-24-oxocholestanoyl-coa  (peroxisome)
   Genes: Hsd17b4

30. 5-beta-cholestane-3-alpha,7-alpha,12-alpha-triol 27-hydroxylase
   NADP+ + 5beta-Cholestane-3alpha,7alpha,12alpha,26-tetrol => H+ + NADPH + 3alpha,7alpha,12alpha-trihydroxy-5beta-cholestan-26-al  (mitochondrion)
   Genes: LOC100751584 and Fdx1 and Fdxr

31. 5-beta-cholestane-3-alpha,7-alpha,12-alpha-triol 27-hydroxylase, EC 1.14.13.15
   h2o + NADP+ + 3alpha,7alpha,12alpha-trihydroxy-5beta-cholestan-26-al <=> 2 H+ + NADPH + 3alpha,7alpha,12alpha-trihydroxy-5beta-cholestanoate  (mitochondrion)
   Genes: LOC100751584 and Fdx1 and Fdxr

32. RE2626M
   5 H+ + 3 o2 + 6 reduced + (25R)-3alpha,7alpha,12alpha-trihydroxy-5beta-cholestan-26-al <=> 4 h2o + 3alpha,7alpha,12alpha-trihydroxy-5beta-cholestanoate + 6 oxidized  (mitochondrion)
   Genes: LOC100751584

33. RE1804M
   5 H+ [cytosol] + 3 o2 [cytosol] + 3alpha,7alpha,26-trihydroxy-5beta-cholestane [mitochondrion] + 6 reduced [cytosol] <=> 4 h2o [mitochondrion] + 6 oxidized [mitochondrion] + 3alpha,7alpha-dihydroxy-5beta-cholestan-26-al [mitochondrion]
   Genes: LOC100751584

34. RE2625M
   5 H+ [cytosol] + 3 o2 [cytosol] + 6 reduced [cytosol] + 5beta-Cholestane-3alpha,7alpha,12alpha,26-tetrol [mitochondrion] <=> 4 h2o [mitochondrion] + 6 oxidized [mitochondrion] + (25R)-3alpha,7alpha,12alpha-trihydroxy-5beta-cholestan-26-al [mitochondrion]
   Genes: LOC100751584

35. RE1807
   h2o + NADP+ + 3alpha,7alpha-dihydroxy-5beta-cholestan-26-al <=> 2 H+ + NADPH + 3alpha,7alpha-dihydroxy-5beta-cholestanate  (mitochondrion)
   Genes: LOC100751584 and Fdx1 and Fdxr

36. Aldehyde Dehydrogenase (NAD+)
   2 H+ + NADH + 3alpha,7alpha,12alpha-trihydroxy-5beta-cholestanoate => h2o + NAD+ + (25R)-3alpha,7alpha,12alpha-trihydroxy-5beta-cholestan-26-al  (mitochondrion)
   Genes: Aldh2 or Aldh1b1 or Aldh7a1

37. 5-beta-cytochrome P450, family 27, subfamily A, polypeptide 1, EC 1.14.13.15
   H+ + o2 + NADPH + 3alpha,7alpha-dihydroxy-5beta-cholestane => h2o + NADP+ + 3alpha,7alpha,26-trihydroxy-5beta-cholestane  (mitochondrion)
   Genes: LOC100751584 and Fdx1 and Fdxr

38. alcohol dehydrogenase Bile acid biosynthesis EC:1.1.1.1
   NAD+ + 3alpha,7alpha,26-trihydroxy-5beta-cholestane <=> H+ + NADH + 3alpha,7alpha-dihydroxy-5beta-cholestan-26-al  (cytosol)
   Genes: LOC100767061 or Adh7 or Adh5

39. 3Alpha, 7Alpha-Dihydroxy-5Beta-Cholestan-26-Al:NAD+ Oxidoreductase Bile Acid Biosynthesis
   h2o + NAD+ + 3alpha,7alpha-dihydroxy-5beta-cholestan-26-al <=> 2 H+ + NADH + 3alpha,7alpha-dihydroxy-5beta-cholestanate  (cytosol)
   Genes: LOC100757658 or Aldh2 or Aldh1b1 or Aldh9a1 or Aldh7a1

40. RE1796
   NAD+ + 20-hydroxycholesterol <=> H+ + NADH + 7alpha-hydroxycholest-4-en-3-one  (mitochondrion)
   Genes: LOC100770922

41. RE1810
   2 NADP+ + 3alpha,7alpha-dihydroxy-5beta-cholestane <=> 2 H+ + 2 NADPH + 7alpha-hydroxycholest-4-en-3-one  (mitochondrion)

42. Palmitoyl Coenzyme A Hydrolase
   h2o + propanoyl-coa <=> H+ + CoA + propionate (n-c3:0)  (cytosol)
   Genes: LOC100753259 or LOC100753824 or Acot7 or Baat or LOC100756541 or Them5 or Them4 or LOC100772859 or LOC100773433 or LOC118238884

43. Very-long-chain-fatty-acid-CoA ligase, EC 6.2.1.7
   CoA + atp c10h12n5o13p3 + 3alpha,7alpha,12alpha-trihydroxy-5beta-cholestanoate => diphosphate + amp c10h12n5o7p + 3alpha,7alpha,12alpha-trihydroxy-5beta-cholestanoyl-coa  (peroxisome)
   Genes: Slc27a2

Subsystem: BILE ACID SYNTHESIS